# Dioxin degradation - Azospirillum sp. TSA2s
KEGG pathway azp00621
Organism: Azospirillum sp. TSA2s (Prokaryotes > Bacteria > Alphaproteobacteria > Azospirillum)
Genes are placed on KEGG's reference pathway by orthology. The organism may not use every step.
Only part of this genome's gene assignments is listed here.
Class: Metabolism > Xenobiotics biodegradation and metabolism

Reactions
* 2-Hydroxy-2,4-pentadienoate => 4-Hydroxy-2-oxopentanoate. 2-Hydroxy-2,4-pentadienoate + H2O <=> 4-Hydroxy-2-oxopentanoate (R02601, EC 4.2.1.80). Catalysed by 2-keto-4-pentenoate hydratase: E6C67_08895.
